Tryptophan metabolism in Escherichia coli O127 H6 str E2348 69
Subsystem of AGORA2 Escherichia coli O127 H6 str E2348 69, a genome-scale metabolic model of Escherichia coli O127 H6 str E2348 69, version 2.01. It holds 11 reactions and 13 genes.

1. Acetyl Coenzyme A C-Acetyltransferase, EC 2.3.1.9
   2 Acetyl-CoA <-> Acetoacetyl-CoA + CoA  (cytosol)
   Genes: (E2348C_RS13280 or E2348C_RS12705 or E2348C_RS22305) or (E2348C_RS16710 or E2348C_RS13280 or E2348C_RS12705 or E2348C_RS22305)

2. anthranilate synthase, EC 4.1.3.27
   chorismate + L-glutamine -> anthranilate + L-glutamate + H+ + Pyruvate  (cytosol)
   Genes: 574521.7.1476_2_5.peg or 574521.7.1477_1.peg

3. anthranilate phosphoribosyltransferase, EC 2.4.2.18
   anthranilate + 5-Phospho-alpha-D-ribose 1-diphosphate -> Diphosphate + N-(5-Phospho-D-ribosyl)anthranilate  (cytosol)
   Genes: 574521.7.1476_2_5.peg

4. phosphoribosylanthranilate isomerase, EC 5.3.1.24
   N-(5-Phospho-D-ribosyl)anthranilate <-> 1-(2-Carboxyphenylamino)-1-deoxy-D-ribulose 5-phosphate  (cytosol)
   Genes: 574521.7.1475_9_6.peg

5. indole-3-glycerol-phosphate synthase, EC 4.1.1.48
   1-(2-Carboxyphenylamino)-1-deoxy-D-ribulose 5-phosphate + H+ -> C-(3-Indolyl)-glycerol 3-phosphate + CO2 + H2O  (cytosol)
   Genes: 574521.7.1475_9_6.peg

6. tryptophan synthase (indoleglycerol phosphate), EC 4.2.1.20
   C-(3-Indolyl)-glycerol 3-phosphate + L-serine -> Glyceraldehyde 3-phosphate + H2O + L-tryptophan  (cytosol)
   Genes: 574521.7.1473_10.peg or 574521.7.1474_11.peg

7. (1S,2R)-1-C-(indol-3-yl)glycerol 3-phosphate, EC 4.2.1.20
   C-(3-Indolyl)-glycerol 3-phosphate <-> Glyceraldehyde 3-phosphate + Indole  (cytosol)
   Genes: E2348C_RS07715 and E2348C_RS07710

8. tryptophan synthase (indole), EC 4.2.1.122, 4.2.1.20
   Indole + L-serine -> H2O + L-tryptophan  (cytosol)
   Genes: E2348C_RS07710 and E2348C_RS07715

9. Tryptophan 2-monooxygenase, EC 1.13.12.3
   O2 + L-tryptophan -> CO2 + H2O + Indole-3-acetamide  (cytosol)

10. Tryptophanase (L-tryptophan) irreversible
   H2O + L-tryptophan -> Indole + Ammonium + Pyruvate  (cytosol)

11. anthranilate synthase 2, EC 4.1.3.27
   chorismate + Ammonium -> anthranilate + H2O + H+ + Pyruvate  (cytosol)
   Genes: E2348C_RS07725 and E2348C_RS07730

Genes: E2348C_RS13280, E2348C_RS12705, E2348C_RS22305, E2348C_RS16710, 574521.7.1476_2_5.peg, 574521.7.1477_1.peg, E2348C_RS07725, E2348C_RS07730, 574521.7.1475_9_6.peg, 574521.7.1473_10.peg, 574521.7.1474_11.peg, E2348C_RS07710, E2348C_RS07715